Biosynthesis of amino acids - Calonectris borealis (Cory's shearwater)
KEGG pathway cbor01230
Organism: Calonectris borealis (Cory's shearwater) (Eukaryotes > Animals > Birds > other Neoaves)
The steps and any description are KEGG's general ones. This genome's genes are matched to them by orthology.
Only part of this genome's gene assignments is listed here.
Class: Pathway map

Glycolysis, core module involving three-carbon compounds (module M00002, complete in this genome)
1. Glycerone phosphate <=> D-Glyceraldehyde 3-phosphate. D-Glyceraldehyde 3-phosphate <=> Glycerone phosphate (R01015, EC 5.3.1.1). Catalysed by triosephosphate isomerase (TIM): TPI1 (142088864).
2. D-Glyceraldehyde 3-phosphate <=> 3-Phospho-D-glyceroyl phosphate. D-Glyceraldehyde 3-phosphate + Orthophosphate + NAD+ <=> 3-Phospho-D-glyceroyl phosphate + NADH + H+ (R01061, EC 1.2.1.12). Catalysed by glyceraldehyde 3-phosphate dehydrogenase (phosphorylating): GAPDH (142089215).
3. 3-Phospho-D-glyceroyl phosphate <=> 3-Phospho-D-glycerate. ATP + 3-Phospho-D-glycerate <=> ADP + 3-Phospho-D-glyceroyl phosphate (R01512, EC 2.7.2.3). Catalysed by phosphoglycerate kinase: PGK1 (142087815).
4. 3-Phospho-D-glycerate <=> 2-Phospho-D-glycerate. 2-Phospho-D-glycerate <=> 3-Phospho-D-glycerate (R01518, EC 5.4.2.11). Catalysed by 2,3-bisphosphoglycerate-dependent phosphoglycerate mutase: PGAM1 (142084316).
5. 2-Phospho-D-glycerate <=> Phosphoenolpyruvate. 2-Phospho-D-glycerate <=> Phosphoenolpyruvate + H2O (R00658, EC 4.2.1.11). Catalysed by enolase 1/2/3: ENO3 (142074461), ENO2 (142090834), ENO1 (142092410); enolase 4: ENO4 (142084428).
6. Phosphoenolpyruvate => Pyruvate. ATP + Pyruvate <=> ADP + Phosphoenolpyruvate (R00200, EC 2.7.1.40). Catalysed by pyruvate kinase: PKM (142086894).

Urea cycle (module M00029, complete in this genome)
1. Ammonia => Carbamoyl phosphate. 2 ATP + Ammonia + CO2 + H2O <=> 2 ADP + Orthophosphate + Carbamoyl phosphate (R00149, EC 6.3.4.16). Catalysed by carbamoyl-phosphate synthase (ammonia): CPS1 (142083785).
2. Carbamoyl phosphate + L-Ornithine => L-Citrulline. Carbamoyl phosphate + L-Ornithine <=> Orthophosphate + L-Citrulline (R01398, EC 2.1.3.3). Catalysed by ornithine carbamoyltransferase: OTC (142093273).
3. L-Citrulline + L-Aspartate => N-(L-Arginino)succinate. ATP + L-Citrulline + L-Aspartate <=> AMP + Diphosphate + N-(L-Arginino)succinate (R01954, EC 6.3.4.5). Catalysed by argininosuccinate synthase: ASS1 (142091376).
4. N-(L-Arginino)succinate => L-Arginine + Fumarate. N-(L-Arginino)succinate <=> Fumarate + L-Arginine (R01086, EC 4.3.2.1). Catalysed by argininosuccinate lyase: 142090623, 142090626.
5. L-Arginine => L-Ornithine + Urea. L-Arginine + H2O <=> L-Ornithine + Urea (R00551, EC 3.5.3.1). Catalysed by arginase: ARG2 (142082977).

Pentose phosphate pathway, non-oxidative phase, fructose-6P => ribose-5P (module M00007, complete in this genome)
1. D-Fructose 6-phosphate + D-Glyceraldehyde 3-phosphate <=> D-Erythrose 4-phosphate + D-Xylulose 5-phosphate (R01067, EC 2.2.1.1). Catalysed by transketolase: TKT (142086280).
2. D-Erythrose 4-phosphate + D-Fructose 6-phosphate <=> Sedoheptulose 7-phosphate + D-Glyceraldehyde 3-phosphate. Sedoheptulose 7-phosphate + D-Glyceraldehyde 3-phosphate <=> D-Erythrose 4-phosphate + D-Fructose 6-phosphate (R08575, EC 2.2.1.2). Catalysed by transaldolase: TALDO1 (142088349).
3. Sedoheptulose 7-phosphate + D-Glyceraldehyde 3-phosphate <=> D-Ribose 5-phosphate + D-Xylulose 5-phosphate (R01641, EC 2.2.1.1). Catalysed by transketolase: TKT.
4. D-Xylulose 5-phosphate <=> D-Ribulose 5-phosphate. D-Ribulose 5-phosphate <=> D-Xylulose 5-phosphate (R01529, EC 5.1.3.1). Catalysed by ribulose-phosphate 3-epimerase: RPE (142083780).
5. D-Ribulose 5-phosphate <=> D-Ribose 5-phosphate. D-Ribose 5-phosphate <=> D-Ribulose 5-phosphate (R01056, EC 5.3.1.6). Catalysed by ribose 5-phosphate isomerase A: RPIA (142081635).

Citrate cycle, first carbon oxidation, oxaloacetate => 2-oxoglutarate (module M00010, complete in this genome)
1. Oxaloacetate + Acetyl-CoA => Citrate. Citrate + CoA <=> Acetyl-CoA + H2O + Oxaloacetate (R00351, EC 2.3.3.1). Catalysed by citrate synthase: CS (142073579).
2. Citrate => Isocitrate. Citrate <=> cis-Aconitate + H2O (R01325, EC 4.2.1.3). Catalysed by aconitate hydratase: ACO1 (142075526), ACO2 (142084046). Then: Isocitrate <=> cis-Aconitate + H2O (R01900, EC 4.2.1.3). Catalysed by aconitate hydratase: ACO1, ACO2. Alternatively: Citrate <=> Isocitrate (R01324, EC 4.2.1.3). Catalysed by aconitate hydratase: ACO1, ACO2.
3. Isocitrate => 2-Oxoglutarate. Isocitrate + NADP+ <=> Oxalosuccinate + NADPH + H+ (R01899, EC 1.1.1.42). Catalysed by isocitrate dehydrogenase: IDH1 (142083651), IDH2 (142086536). Then: Oxalosuccinate <=> 2-Oxoglutarate + CO2 (R00268, EC 1.1.1.42). Catalysed by isocitrate dehydrogenase: IDH1, IDH2. Alternatively: Isocitrate + NADP+ <=> 2-Oxoglutarate + CO2 + NADPH + H+ (R00267, EC 1.1.1.42). Catalysed by isocitrate dehydrogenase: IDH1, IDH2. Alternatively: Isocitrate + NAD+ <=> 2-Oxoglutarate + CO2 + NADH + H+ (R00709, EC 1.1.1.41). Catalysed by isocitrate dehydrogenase (NAD+): IDH3G (142074338), IDH3B (142081581), IDH3A (142086818).

Serine biosynthesis, glycerate-3P => serine (module M00020, complete in this genome)
1. 3-Phospho-D-glycerate <=> 3-Phosphonooxypyruvate. 3-Phospho-D-glycerate + NAD+ <=> 3-Phosphonooxypyruvate + NADH + H+ (R01513, EC 1.1.1.95). Catalysed by D-3-phosphoglycerate dehydrogenase / 2-oxoglutarate reductase: PHGDH (142085088).
2. 3-Phosphonooxypyruvate <=> O-Phospho-L-serine. O-Phospho-L-serine + 2-Oxoglutarate <=> 3-Phosphonooxypyruvate + L-Glutamate (R04173, EC 2.6.1.52). Catalysed by phosphoserine aminotransferase: PSAT1 (142076091).
3. O-Phospho-L-serine => L-Serine. O-Phospho-L-serine + H2O <=> L-Serine + Orthophosphate (R00582, EC 3.1.3.3). Catalysed by phosphoserine phosphatase: PSPH (142090635).

Proline biosynthesis, glutamate => proline (module M00015, complete in this genome)
1. L-Glutamate => L-Glutamyl 5-phosphate. ATP + L-Glutamate <=> ADP + L-Glutamyl 5-phosphate (R00239, EC 2.7.2.11). Catalysed by delta-1-pyrroline-5-carboxylate synthetase: ALDH18A1 (142084513).
2. L-Glutamyl 5-phosphate => L-Glutamate 5-semialdehyde. L-Glutamate 5-semialdehyde + Orthophosphate + NADP+ <=> L-Glutamyl 5-phosphate + NADPH + H+ (R03313, EC 1.2.1.41). Catalysed by delta-1-pyrroline-5-carboxylate synthetase: ALDH18A1.
3. L-Glutamate 5-semialdehyde => (S)-1-Pyrroline-5-carboxylate. L-Glutamate 5-semialdehyde <=> (S)-1-Pyrroline-5-carboxylate + H2O (R03314). Non-enzymatic.
4. (S)-1-Pyrroline-5-carboxylate => L-Proline. L-Proline + NADP+ <=> (S)-1-Pyrroline-5-carboxylate + NADPH + H+ (R01251, EC 1.5.1.2). Catalysed by pyrroline-5-carboxylate reductase: PYCR3 (142078481), PYCR1 (142090836).

Cysteine biosynthesis, homocysteine + serine => cysteine (module M00338, complete in this genome)
1. L-Serine + L-Homocysteine => L-Cystathionine. L-Serine + L-Homocysteine <=> L-Cystathionine + H2O (R01290, EC 4.2.1.22). Catalysed by cystathionine beta-synthase: 142092821, 142092843.
2. L-Cystathionine => L-Cysteine. L-Cystathionine + H2O <=> L-Cysteine + Ammonia + 2-Oxobutanoate (R01001, EC 4.4.1.1). Catalysed by cystathionine gamma-lyase: CTH (142084675).

Further reactions
- 3-Methyl-2-oxobutanoic acid <=> L-Valine. L-Valine + 2-Oxoglutarate <=> 3-Methyl-2-oxobutanoic acid + L-Glutamate (R01214, EC 2.6.1.42). Catalysed by branched-chain amino acid aminotransferase: 142074313, 142076683, BCAT1 (142086824).
- (S)-3-Methyl-2-oxopentanoic acid <=> L-Isoleucine. L-Isoleucine + 2-Oxoglutarate <=> (S)-3-Methyl-2-oxopentanoic acid + L-Glutamate (R02199, EC 2.6.1.42). Catalysed by branched-chain amino acid aminotransferase: 142074313, 142076683, BCAT1.
- L-Homocysteine => L-Methionine. 5-Methyltetrahydrofolate + L-Homocysteine <=> Tetrahydrofolate + L-Methionine (R00946, EC 2.1.1.13). Catalysed by 5-methyltetrahydrofolate--homocysteine methyltransferase: MTR (142080687).
- L-Threonine => 2-Oxobutanoate. L-Threonine <=> 2-Oxobutanoate + Ammonia (R00996, EC 4.3.1.19). Catalysed by threonine dehydratase: 142084166; L-serine/L-threonine ammonia-lyase: SDSL (142090029).
- L-Methionine => S-Adenosyl-L-methionine. Orthophosphate + Diphosphate + S-Adenosyl-L-methionine <=> ATP + L-Methionine + H2O (R00177, EC 2.5.1.6). Catalysed by S-adenosylmethionine synthetase: 142076028, MAT1A (142084157), MAT2B (142088626), MAT2A (142093551).
- N-Acetylornithine => L-Ornithine. N-Acetylornithine + H2O <=> Acetate + L-Ornithine (R00669, EC 3.5.1.14). Catalysed by aminoacylase: ACY1 (142086262).
- D-Fructose 6-phosphate <=> D-Fructose 1,6-bisphosphate. ATP + D-Fructose 6-phosphate <=> ADP + D-Fructose 1,6-bisphosphate (R00756, EC 2.7.1.11). Catalysed by 6-phosphofructokinase 1: PFKM (142073817), PFKP (142079606), PFKL (142085683).
- D-Fructose 1,6-bisphosphate <=> D-Glyceraldehyde 3-phosphate. D-Fructose 1,6-bisphosphate <=> Glycerone phosphate + D-Glyceraldehyde 3-phosphate (R01068, EC 4.1.2.13). Catalysed by fructose-bisphosphate aldolase, class I: ALDOB (142075242), 142077370, ALDOC (142090577).
- Phenylpyruvate => L-Phenylalanine. L-Phenylalanine + 2-Oxoglutarate <=> Phenylpyruvate + L-Glutamate (R00694, EC 2.6.1.1). Catalysed by aspartate aminotransferase, cytoplasmic: GOT1 (142084299); aspartate aminotransferase, mitochondrial: GOT2 (142087122).
- 3-(4-Hydroxyphenyl)pyruvate => L-Tyrosine. L-Tyrosine + 2-Oxoglutarate <=> 3-(4-Hydroxyphenyl)pyruvate + L-Glutamate (R00734, EC 2.6.1.1). Catalysed by aspartate aminotransferase, cytoplasmic: GOT1; aspartate aminotransferase, mitochondrial: GOT2.
- D-Ribose 5-phosphate => 5-Phospho-alpha-D-ribose 1-diphosphate. ATP + D-Ribose 5-phosphate <=> AMP + 5-Phospho-alpha-D-ribose 1-diphosphate (R01049, EC 2.7.6.1). Catalysed by ribose-phosphate pyrophosphokinase: PRPS1 (142087718), PRPS2 (142094267).
- L-Aspartate <=> Oxaloacetate. L-Aspartate + 2-Oxoglutarate <=> Oxaloacetate + L-Glutamate (R00355, EC 2.6.1.1). Catalysed by aspartate aminotransferase, cytoplasmic: GOT1; aspartate aminotransferase, mitochondrial: GOT2.
- L-Aspartate => L-Asparagine. ATP + L-Aspartate + L-Glutamine + H2O <=> AMP + Diphosphate + L-Asparagine + L-Glutamate (R00578, EC 6.3.5.4). Catalysed by asparagine synthase (glutamine-hydrolysing): ASNS (142079462).
- L-Glutamate => L-Glutamine. ATP + L-Glutamate + Ammonia <=> ADP + Orthophosphate + L-Glutamine (R00253, EC 6.3.1.2). Catalysed by glutamine synthetase: GLUL (142085134), 142091351.
- L-Threonine <=> Glycine. L-Threonine <=> Glycine + Acetaldehyde (R00751, EC 4.1.2.48). Catalysed by threonine aldolase: 142090855.
- Glycine <=> L-Serine. 5,10-Methylenetetrahydrofolate + Glycine + H2O <=> Tetrahydrofolate + L-Serine (R00945, EC 2.1.2.1). Catalysed by glycine hydroxymethyltransferase: SHMT2 (142073828), SHMT1 (142089244).
- L-Serine => Pyruvate. L-Serine <=> Pyruvate + Ammonia (R00220, EC 4.3.1.17, 4.3.1.19). Catalysed by threonine dehydratase: 142084166; L-serine/L-threonine ammonia-lyase: SDSL.
- 2-Oxoglutarate <=> L-Glutamate. L-Alanine + 2-Oxoglutarate <=> Pyruvate + L-Glutamate (R00258, EC 2.6.1.2). Catalysed by alanine transaminase: GPT (142078466), GPT2 (142087234).
- (S)-1-Pyrroline-5-carboxylate => L-Proline. L-Proline + NAD+ <=> (S)-1-Pyrroline-5-carboxylate + NADH + H+ (R01248, EC 1.5.1.2). Catalysed by pyrroline-5-carboxylate reductase: PYCR3, PYCR1.
- L-Phenylalanine => L-Tyrosine. Tetrahydrobiopterin + L-Phenylalanine + Oxygen <=> Dihydrobiopterin + L-Tyrosine + H2O (R01795, EC 1.14.16.1). Catalysed by phenylalanine-4-hydroxylase: PAH (142085448).
- L-Leucine <=> 4-Methyl-2-oxopentanoate. L-Leucine + 2-Oxoglutarate <=> 4-Methyl-2-oxopentanoate + L-Glutamate (R01090, EC 2.6.1.42). Catalysed by branched-chain amino acid aminotransferase: 142074313, 142076683, BCAT1.

Modules complete in this genome
- Serine biosynthesis, glycerate-3P => serine (M00020)
- Urea cycle (M00029)
- Cysteine biosynthesis, homocysteine + serine => cysteine (M00338)
- Citrate cycle, first carbon oxidation, oxaloacetate => 2-oxoglutarate (M00010)
- Glycolysis, core module involving three-carbon compounds (M00002)
- PRPP biosynthesis, ribose-5P => PRPP (M00005)
- Pentose phosphate pathway, non-oxidative phase, fructose-6P => ribose-5P (M00007)
- Proline biosynthesis, glutamate => proline (M00015)
- Arginine biosynthesis, ornithine => arginine (M00844)
